Pathway: 2-Oxocarboxylic acid metabolism - Thermoproteus uzoniensis
KEGG pathway tuz01210
Organism: Thermoproteus uzoniensis (Prokaryotes > Archaea > Thermoproteota > Thermoproteus)
Genes are placed on KEGG's reference pathway by orthology. The organism may not use every step.
Class: Pathway map

2-Oxocarboxylic acids, also called 2-oxo acids and alpha-keto acids, are the most elementary set of metabolites that includes pyruvate (2-oxopropanoate), 2-oxobutanoate, oxaloacetate (2-oxosuccinate) and 2-oxoglutarate. This diagram illustrates the architecture of chain extension and modification reaction modules for 2-oxocarboxylic acids. The chain extension module RM001 is a tricarboxylic pathway where acetyl-CoA derived carbon is used to extend the chain length by one. The chain modification modules RM002 (including RM032) and RM033, together with a reductive amination step (RC00006 or RC00036), generate basic and branched-chain amino acids, respectively. The modification module RM030 is used in the biosynthesis of glucosinolates, a class of plant secondary metabolites, for conversion to oxime followed by addition of thio-glucose moiety. Furthermore, the chain extension from 2-oxoadipate to 2-oxosuberate is followed by coenzyme B biosynthesis in methonogenic archaea.

Valine/isoleucine biosynthesis, pyruvate => valine / 2-oxobutanoate => isoleucine (module M00019, complete in this genome)
1. Pyruvate => (S)-2-Acetolactate. (S)-2-Acetolactate + CO2 <=> 2 Pyruvate (R00226, EC 2.2.1.6). Catalysed by acetolactate synthase I/II/III large subunit: TUZN_1296; acetolactate synthase II small subunit: TUZN_1297.
2. (S)-2-Acetolactate <=> 3-Hydroxy-3-methyl-2-oxobutanoic acid (R05071, EC 1.1.1.86). Catalysed by ketol-acid reductoisomerase: TUZN_1298, TUZN_1733.
3. 3-Hydroxy-3-methyl-2-oxobutanoic acid => (R)-2,3-Dihydroxy-3-methylbutanoate. (R)-2,3-Dihydroxy-3-methylbutanoate + NADP+ <=> 3-Hydroxy-3-methyl-2-oxobutanoic acid + NADPH + H+ (R04440, EC 1.1.1.86). Catalysed by ketol-acid reductoisomerase: TUZN_1298, TUZN_1733.
Alternative to steps 2-3: (S)-2-Acetolactate => (R)-2,3-Dihydroxy-3-methylbutanoate. (R)-2,3-Dihydroxy-3-methylbutanoate + NADP+ <=> (S)-2-Acetolactate + NADPH + H+ (R04439, EC 1.1.1.86). Catalysed by ketol-acid reductoisomerase: TUZN_1298, TUZN_1733.
4. (R)-2,3-Dihydroxy-3-methylbutanoate => 3-Methyl-2-oxobutanoic acid. (R)-2,3-Dihydroxy-3-methylbutanoate <=> 3-Methyl-2-oxobutanoic acid + H2O (R04441, EC 4.2.1.9). Catalysed by dihydroxy-acid dehydratase: TUZN_0411.
5. 3-Methyl-2-oxobutanoic acid <=> L-Valine. L-Valine + 2-Oxoglutarate <=> 3-Methyl-2-oxobutanoic acid + L-Glutamate (R01214, EC 2.6.1.42). Catalysed by branched-chain amino acid aminotransferase: TUZN_1299.
6. New starting compound: 2-Oxobutanoate => (S)-2-Aceto-2-hydroxybutanoate. Pyruvate + 2-Oxobutanoate <=> (S)-2-Aceto-2-hydroxybutanoate + CO2 (R08648, EC 2.2.1.6). Catalysed by acetolactate synthase I/II/III large subunit: TUZN_1296; acetolactate synthase II small subunit: TUZN_1297.
7. (S)-2-Aceto-2-hydroxybutanoate <=> (R)-3-Hydroxy-3-methyl-2-oxopentanoate (R05069, EC 1.1.1.86). Catalysed by ketol-acid reductoisomerase: TUZN_1298, TUZN_1733.
8. (R)-3-Hydroxy-3-methyl-2-oxopentanoate => (R)-2,3-Dihydroxy-3-methylpentanoate. (R)-2,3-Dihydroxy-3-methylpentanoate + NADP+ <=> (R)-3-Hydroxy-3-methyl-2-oxopentanoate + NADPH + H+ (R05068, EC 1.1.1.86). Catalysed by ketol-acid reductoisomerase: TUZN_1298, TUZN_1733.
9. (R)-2,3-Dihydroxy-3-methylpentanoate => (S)-3-Methyl-2-oxopentanoic acid. (R)-2,3-Dihydroxy-3-methylpentanoate <=> (S)-3-Methyl-2-oxopentanoic acid + H2O (R05070, EC 4.2.1.9). Catalysed by dihydroxy-acid dehydratase: TUZN_0411.
10. (S)-3-Methyl-2-oxopentanoic acid <=> L-Isoleucine. L-Isoleucine + 2-Oxoglutarate <=> (S)-3-Methyl-2-oxopentanoic acid + L-Glutamate (R02199, EC 2.6.1.42). Catalysed by branched-chain amino acid aminotransferase: TUZN_1299.

Citrate cycle, first carbon oxidation, oxaloacetate => 2-oxoglutarate (module M00010, complete in this genome)
1. Oxaloacetate + Acetyl-CoA => Citrate. Citrate + CoA <=> Acetyl-CoA + H2O + Oxaloacetate (R00351, EC 2.3.3.1). Catalysed by citrate synthase: TUZN_0739, TUZN_2023.
2. Citrate => Isocitrate. Citrate <=> cis-Aconitate + H2O (R01325, EC 4.2.1.3). Catalysed by aconitate hydratase: TUZN_0781. Then: Isocitrate <=> cis-Aconitate + H2O (R01900, EC 4.2.1.3). Catalysed by aconitate hydratase: TUZN_0781. Alternatively: Citrate <=> Isocitrate (R01324, EC 4.2.1.3). Catalysed by aconitate hydratase: TUZN_0781.
3. Isocitrate => 2-Oxoglutarate. Isocitrate + NADP+ <=> Oxalosuccinate + NADPH + H+ (R01899, EC 1.1.1.42). Catalysed by isocitrate dehydrogenase: TUZN_2041. Then: Oxalosuccinate <=> 2-Oxoglutarate + CO2 (R00268, EC 1.1.1.42). Catalysed by isocitrate dehydrogenase: TUZN_2041. Alternatively: Isocitrate + NADP+ <=> 2-Oxoglutarate + CO2 + NADPH + H+ (R00267, EC 1.1.1.42). Catalysed by isocitrate dehydrogenase: TUZN_2041.

Lysine biosynthesis, mediated by LysW, 2-aminoadipate => lysine (module M00031, complete in this genome)
1. L-2-Aminoadipate => LysW-gamma-L-alpha-aminoadipate. L-2-Aminoadipate + alpha-Aminoadipate carrier protein LysW + ATP <=> LysW-gamma-L-alpha-aminoadipate + ADP + Orthophosphate (R09775, EC 6.3.2.43). Catalysed by [lysine-biosynthesis-protein LysW]---L-2-aminoadipate ligase: TUZN_0807.
2. LysW-gamma-L-alpha-aminoadipate => LysW-gamma-L-alpha-aminoadipyl 6-phosphate. LysW-gamma-L-alpha-aminoadipate + ATP <=> LysW-gamma-L-alpha-aminoadipyl 6-phosphate + ADP (R09776, EC 2.7.2.17). Catalysed by [amino group carrier protein]-L-2-aminoadipate/L-glutamate 6-kinase: TUZN_1286.
3. LysW-gamma-L-alpha-aminoadipyl 6-phosphate => LysW-gamma-L-alpha-aminoadipate 6-semialdehyde. LysW-gamma-L-alpha-aminoadipyl 6-phosphate + NADPH + H+ <=> LysW-gamma-L-alpha-aminoadipate 6-semialdehyde + NADP+ + Orthophosphate (R09777, EC 1.2.1.103). Catalysed by [amino group carrier protein]-6-phospho-L-2-aminoadipate/5-phospho-L-glutamate reductase: TUZN_1285.
4. LysW-gamma-L-alpha-aminoadipate 6-semialdehyde => LysW-gamma-L-lysine. LysW-gamma-L-alpha-aminoadipate 6-semialdehyde + L-Glutamate <=> LysW-gamma-L-lysine + 2-Oxoglutarate (R09778, EC 2.6.1.118). Catalysed by [amino-group carrier protein]-gamma-(L-lysyl/L-ornithyl)-L-glutamate aminotransferase: TUZN_0263.
5. LysW-gamma-L-lysine => L-Lysine. LysW-gamma-L-lysine + H2O <=> L-Lysine + alpha-Aminoadipate carrier protein LysW (R09779, EC 3.5.1.130). Catalysed by [amino group carrier protein]-lysine/ornithine hydrolase: TUZN_1280.

Ornithine biosynthesis, mediated by LysW, glutamate => ornithine (module M00763, complete in this genome)
1. L-Glutamate => LysW-L-glutamate. L-Glutamate + alpha-Aminoadipate carrier protein LysW + ATP <=> LysW-L-glutamate + ADP + Orthophosphate (R10929, EC 6.3.2.60). Catalysed by glutamate---[amino group carrier protein] ligase: TUZN_1890.
2. LysW-L-glutamate => LysW-L-glutamyl 5-phosphate. LysW-L-glutamate + ATP <=> LysW-L-glutamyl 5-phosphate + ADP (R10930, EC 2.7.2.19). Catalysed by [amino group carrier protein]-L-2-aminoadipate/L-glutamate 6-kinase: TUZN_1286.
3. LysW-L-glutamyl 5-phosphate => LysW-L-glutamate 5-semialdehyde. LysW-L-glutamyl 5-phosphate + NADPH + H+ <=> LysW-L-glutamate 5-semialdehyde + NADP+ + Orthophosphate (R10931, EC 1.2.1.106). Catalysed by [amino group carrier protein]-6-phospho-L-2-aminoadipate/5-phospho-L-glutamate reductase: TUZN_1285.
4. LysW-L-glutamate 5-semialdehyde => LysW-L-ornithine. LysW-L-glutamate 5-semialdehyde + L-Glutamate <=> LysW-L-ornithine + 2-Oxoglutarate (R10932, EC 2.6.1.-). Catalysed by [amino-group carrier protein]-gamma-(L-lysyl/L-ornithyl)-L-glutamate aminotransferase: TUZN_0263.
5. LysW-L-ornithine => L-Ornithine. LysW-L-ornithine + H2O <=> L-Ornithine + alpha-Aminoadipate carrier protein LysW (R10933, EC 3.5.1.132). Catalysed by [amino group carrier protein]-lysine/ornithine hydrolase: TUZN_1280.

Leucine biosynthesis, 2-oxoisovalerate => 2-oxoisocaproate (module M00432, complete in this genome)
1. 3-Methyl-2-oxobutanoic acid + Acetyl-CoA => alpha-Isopropylmalate. alpha-Isopropylmalate + CoA <=> Acetyl-CoA + 3-Methyl-2-oxobutanoic acid + H2O (R01213, EC 2.3.3.13). Catalysed by 2-isopropylmalate synthase: TUZN_1001, TUZN_1294, TUZN_1312.
2. alpha-Isopropylmalate => (2R,3S)-3-Isopropylmalate. alpha-Isopropylmalate <=> 2-Isopropylmaleate + H2O (R03968, EC 4.2.1.33). Catalysed by 3-isopropylmalate/(R)-2-methylmalate dehydratase large subunit: TUZN_1315; 3-isopropylmalate/(R)-2-methylmalate dehydratase small subunit: TUZN_1295. Then: (2R,3S)-3-Isopropylmalate <=> 2-Isopropylmaleate + H2O (R04001, EC 4.2.1.33). Catalysed by 3-isopropylmalate/(R)-2-methylmalate dehydratase large subunit: TUZN_1315; 3-isopropylmalate/(R)-2-methylmalate dehydratase small subunit: TUZN_1295.
3. (2R,3S)-3-Isopropylmalate => 4-Methyl-2-oxopentanoate. (2R,3S)-3-Isopropylmalate + NAD+ <=> (2S)-2-Isopropyl-3-oxosuccinate + NADH + H+ (R04426, EC 1.1.1.85). Catalysed by 3-isopropylmalate dehydrogenase: TUZN_1292. Then: 4-Methyl-2-oxopentanoate + CO2 <=> (2S)-2-Isopropyl-3-oxosuccinate (R01652). Non-enzymatic.

Isoleucine biosynthesis, pyruvate => 2-oxobutanoate (module M00535, partly present)
1. Pyruvate => (R)-2-Methylmalate. Reaction R07399. No gene is listed for this step.
2. (R)-2-Methylmalate => 2-Methylmaleate. (R)-2-Methylmalate <=> 2-Methylmaleate + H2O (R03896, EC 4.2.1.35). Catalysed by 3-isopropylmalate/(R)-2-methylmalate dehydratase large subunit: TUZN_1315; 3-isopropylmalate/(R)-2-methylmalate dehydratase small subunit: TUZN_1295.
3. 2-Methylmaleate => D-erythro-3-Methylmalate. 2-Methylmaleate + H2O <=> D-erythro-3-Methylmalate (R03898, EC 4.2.1.35). Catalysed by 3-isopropylmalate/(R)-2-methylmalate dehydratase large subunit: TUZN_1315; 3-isopropylmalate/(R)-2-methylmalate dehydratase small subunit: TUZN_1295.
4. D-erythro-3-Methylmalate => 2-Oxobutanoate. 2-Oxobutanoate + CO2 + NADH + H+ <=> D-erythro-3-Methylmalate + NAD+ (R00994, EC 1.1.1.85). Catalysed by 3-isopropylmalate dehydrogenase: TUZN_1292.

Further reactions
L-Aspartate => 4-Phospho-L-aspartate. ATP + L-Aspartate <=> ADP + 4-Phospho-L-aspartate (R00480, EC 2.7.2.4). Catalysed by aspartate kinase: TUZN_1465.
4-Phospho-L-aspartate => L-Aspartate 4-semialdehyde. L-Aspartate 4-semialdehyde + Orthophosphate + NADP+ <=> 4-Phospho-L-aspartate + NADPH + H+ (R02291, EC 1.2.1.11). Catalysed by aspartate-semialdehyde dehydrogenase: TUZN_1466.
Links 2-Oxoglutarate + L-Phenylalanine and L-Glutamate + Phenylpyruvate. L-Phenylalanine + 2-Oxoglutarate <=> Phenylpyruvate + L-Glutamate (R00694, EC 2.6.1.1). Catalysed by aspartate aminotransferase: TUZN_0565, TUZN_1756.
Links 2-Oxoglutarate + L-Tyrosine and L-Glutamate + 3-(4-Hydroxyphenyl)pyruvate. L-Tyrosine + 2-Oxoglutarate <=> 3-(4-Hydroxyphenyl)pyruvate + L-Glutamate (R00734, EC 2.6.1.1). Catalysed by aspartate aminotransferase: TUZN_0565, TUZN_1756.
2-Oxoglutarate => Succinyl-CoA. 2 Reduced ferredoxin + Succinyl-CoA + CO2 + 2 H+ <=> 2 Oxidized ferredoxin + 2-Oxoglutarate + CoA (R01197, EC 1.2.7.11, 1.2.7.3). Catalysed by 2-oxoglutarate/2-oxoacid ferredoxin oxidoreductase subunit alpha: TUZN_0083, TUZN_1748; 2-oxoglutarate/2-oxoacid ferredoxin oxidoreductase subunit beta: TUZN_0084, TUZN_1749.
2-Oxoglutarate => Succinyl-CoA. 2-Oxoglutarate + CoA + NAD+ <=> Succinyl-CoA + CO2 + NADH + H+ (R08549, EC 1.2.1.105). Catalysed by dihydrolipoyl dehydrogenase: TUZN_0270, TUZN_1030.
2-Oxoadipate => Glutaryl-CoA. 2-Oxoadipate + CoA + NAD+ <=> Glutaryl-CoA + CO2 + NADH + H+ (R01933, EC 1.2.1.-). Catalysed by dihydrolipoyl dehydrogenase: TUZN_0270, TUZN_1030.
2-Oxoadipate <=> L-2-Aminoadipate. L-2-Aminoadipate + 2-Oxoglutarate <=> 2-Oxoadipate + L-Glutamate (R01939, EC 2.6.1.39). Catalysed by 2-aminoadipate transaminase: TUZN_0537.
Pyruvate => Acetyl-CoA. Pyruvate + CoA + NAD+ <=> Acetyl-CoA + CO2 + NADH + H+ (R00209, EC 1.2.1.104). Catalysed by pyruvate dehydrogenase E1 component subunit alpha: TUZN_1027; pyruvate dehydrogenase E1 component subunit beta: TUZN_1028; dihydrolipoyl dehydrogenase: TUZN_0270, TUZN_1030; pyruvate dehydrogenase E2 component (dihydrolipoyllysine-residue acetyltransferase): TUZN_1029.
Pyruvate => Acetyl-CoA. 2 Reduced ferredoxin + Acetyl-CoA + CO2 + 2 H+ <=> 2 Oxidized ferredoxin + Pyruvate + CoA (R01196, EC 1.2.7.1, 1.2.7.11). Catalysed by pyruvate ferredoxin oxidoreductase alpha subunit: TUZN_0993, TUZN_1450, TUZN_1721; pyruvate ferredoxin oxidoreductase beta subunit: TUZN_0992, TUZN_1451, TUZN_1720; pyruvate ferredoxin oxidoreductase delta subunit: TUZN_1449, TUZN_1722; pyruvate ferredoxin oxidoreductase gamma subunit: TUZN_1448, TUZN_1723; 2-oxoglutarate/2-oxoacid ferredoxin oxidoreductase subunit alpha: TUZN_0083, TUZN_1748; 2-oxoglutarate/2-oxoacid ferredoxin oxidoreductase subunit beta: TUZN_0084, TUZN_1749.
3-Methyl-2-oxobutanoic acid => 2-Methylpropanoyl-CoA. 3-Methyl-2-oxobutanoic acid + CoA + NAD+ <=> 2-Methylpropanoyl-CoA + CO2 + NADH + H+ (R01210, EC 1.2.1.25). Catalysed by dihydrolipoyl dehydrogenase: TUZN_0270, TUZN_1030.
2-Oxobutanoate => Propanoyl-CoA. 2 Oxidized ferredoxin + 2-Oxobutanoate + CoA <=> 2 Reduced ferredoxin + Propanoyl-CoA + CO2 + 2 H+ (R01199, EC 1.2.7.1). Catalysed by pyruvate ferredoxin oxidoreductase alpha subunit: TUZN_0993, TUZN_1450, TUZN_1721; pyruvate ferredoxin oxidoreductase beta subunit: TUZN_0992, TUZN_1451, TUZN_1720; pyruvate ferredoxin oxidoreductase delta subunit: TUZN_1449, TUZN_1722; pyruvate ferredoxin oxidoreductase gamma subunit: TUZN_1448, TUZN_1723.
2-Oxobutanoate <=> (S)-2-Aminobutanoate. (S)-2-Aminobutanoate + 2-Oxoglutarate <=> 2-Oxobutanoate + L-Glutamate (R10991, EC 2.6.1.42). Catalysed by branched-chain amino acid aminotransferase: TUZN_1299.
(S)-3-Methyl-2-oxopentanoic acid => (S)-2-Methylbutanoyl-CoA. (S)-3-Methyl-2-oxopentanoic acid + CoA + NAD+ <=> (S)-2-Methylbutanoyl-CoA + CO2 + NADH + H+ (R03171, EC 1.2.1.25). Catalysed by dihydrolipoyl dehydrogenase: TUZN_0270, TUZN_1030.
Oxaloacetate <=> L-Aspartate. L-Aspartate + 2-Oxoglutarate <=> Oxaloacetate + L-Glutamate (R00355, EC 2.6.1.1). Catalysed by aspartate aminotransferase: TUZN_0565, TUZN_1756.
alpha-Isopropylmalate => (2R,3S)-3-Isopropylmalate. (2R,3S)-3-Isopropylmalate <=> alpha-Isopropylmalate (R10170, EC 4.2.1.33). Catalysed by 3-isopropylmalate/(R)-2-methylmalate dehydratase large subunit: TUZN_1315; 3-isopropylmalate/(R)-2-methylmalate dehydratase small subunit: TUZN_1295.
(2R,3S)-3-Isopropylmalate => 4-Methyl-2-oxopentanoate. (2R,3S)-3-Isopropylmalate + NAD+ <=> 4-Methyl-2-oxopentanoate + CO2 + NADH + H+ (R10052, EC 1.1.1.85). Catalysed by 3-isopropylmalate dehydrogenase: TUZN_1292.
4-Methyl-2-oxopentanoate <=> L-Leucine. L-Leucine + 2-Oxoglutarate <=> 4-Methyl-2-oxopentanoate + L-Glutamate (R01090, EC 2.6.1.42). Catalysed by branched-chain amino acid aminotransferase: TUZN_1299.
4-Methyl-2-oxopentanoate => 3-Methylbutanoyl-CoA. 4-Methyl-2-oxopentanoate + CoA + NAD+ <=> 3-Methylbutanoyl-CoA + CO2 + NADH + H+ (R01651, EC 1.2.1.25). Catalysed by dihydrolipoyl dehydrogenase: TUZN_0270, TUZN_1030.
L-Alanine <=> Pyruvate. L-Alanine + Glyoxylate <=> Pyruvate + Glycine (R00369, EC 2.6.1.-). Catalysed by 2-aminoadipate transaminase: TUZN_0537.
2-(2'-Methylthio)ethylmalic acid <=> 3-(2'-Methylthio)ethylmalic acid (R08620, EC 4.2.1.170). Catalysed by 3-isopropylmalate/(R)-2-methylmalate dehydratase large subunit: TUZN_1315.
Links 2-Oxo-5-methylthiopentanoic acid and Homomethionine. 2-Oxo-5-methylthiopentanoic acid + L-Amino acid <=> Homomethionine + 2-Oxo acid (R08622, EC 2.6.1.-). Catalysed by branched-chain amino acid aminotransferase: TUZN_1299.
2-(3'-Methylthio)propylmalic acid <=> 3-(3'-Methylthio)propylmalic acid (R08624, EC 4.2.1.170). Catalysed by 3-isopropylmalate/(R)-2-methylmalate dehydratase large subunit: TUZN_1315.
Links 2-Oxo-6-methylthiohexanoic acid and Dihomomethionine. 2-Oxo-6-methylthiohexanoic acid + L-Amino acid <=> Dihomomethionine + 2-Oxo acid (R08626, EC 2.6.1.-). Catalysed by branched-chain amino acid aminotransferase: TUZN_1299.
2-(4'-Methylthio)butylmalic acid <=> 3-(4'-Methylthio)butylmalic acid (R08628, EC 4.2.1.170). Catalysed by 3-isopropylmalate/(R)-2-methylmalate dehydratase large subunit: TUZN_1315.
2-(5'-Methylthio)pentylmalic acid <=> 3-(5'-Methylthio)pentylmalic acid (R08634, EC 4.2.1.170). Catalysed by 3-isopropylmalate/(R)-2-methylmalate dehydratase large subunit: TUZN_1315.
2-(6'-Methylthio)hexylmalic acid <=> 3-(6'-Methylthio)hexylmalic acid (R08641, EC 4.2.1.170). Catalysed by 3-isopropylmalate/(R)-2-methylmalate dehydratase large subunit: TUZN_1315.
2-(7'-Methylthio)heptylmalic acid <=> 3-(7'-Methylthio)heptylmalic acid (R08645, EC 4.2.1.170). Catalysed by 3-isopropylmalate/(R)-2-methylmalate dehydratase large subunit: TUZN_1315.

Modules complete in this genome
Valine/isoleucine biosynthesis, pyruvate => valine / 2-oxobutanoate => isoleucine (M00019)
Lysine biosynthesis, mediated by LysW, 2-aminoadipate => lysine (M00031)
Citrate cycle, first carbon oxidation, oxaloacetate => 2-oxoglutarate (M00010)
Citrate cycle, second carbon oxidation, 2-oxoglutarate => oxaloacetate (M00011)
Ornithine biosynthesis, mediated by LysW, glutamate => ornithine (M00763)
Leucine biosynthesis, 2-oxoisovalerate => 2-oxoisocaproate (M00432)
Pyruvate oxidation, pyruvate => acetyl-CoA (M00307)

Related pathways
Citrate cycle (TCA cycle); Arginine biosynthesis; Alanine, aspartate and glutamate metabolism; Glycine, serine and threonine metabolism; Cysteine and methionine metabolism; Valine, leucine and isoleucine biosynthesis; Lysine biosynthesis; Lysine degradation; Pyruvate metabolism; Propanoate metabolism; Methane metabolism
